Zeatin biosynthesis in Escherichia coli KTE240
Subsystem of AGORA2 Escherichia coli KTE240, a genome-scale metabolic model of Escherichia coli KTE240, version 2.01. It holds 3 reactions and 4 genes.

- ATP + Dimethylallyl diphosphate + H+ <-> Isopentenyladenosine-5-triphosphate + Diphosphate in the cytosol. 2-Isopentenyl-diphosphate:ATP delta2-isopentenyltransferase, encoded by A19A_RS06235 or WP_000764750.1.
- O-Acetyl-L-serine + trans-Zeatin <-> Acetate + H+ + Lupinate in the cytosol. O-Acetyl-L-serine acetate-lyase (adding N6-substituted adenine), encoded by WP_001109195.1 or WP_001190234.1.
- ADP + Dimethylallyl diphosphate + H+ <-> Isopnetenyladenosine-5-diphosphate + Diphosphate in the cytosol. 2-Isopentenyl-diphosphate:ADP delta2-isopentenyltransferase, encoded by A19A_RS06235 or WP_000764750.1.